A KEGG organism pathway
Organism: Hydrogenophaga sp. BPS33 (Prokaryotes > Bacteria > Betaproteobacteria > Hydrogenophaga)
Derived from the reference map by orthology, which does not show that the pathway is active here.

Reaction sequence 1:
1) 3,4-Dihydroxyphenylacetate <=> 2-Hydroxy-5-carboxymethylmuconate semialdehyde. 3,4-Dihydroxyphenylacetate + Oxygen <=> 2-Hydroxy-5-carboxymethylmuconate semialdehyde (R03303, EC 1.13.11.15). Catalysed by 3,4-dihydroxyphenylacetate 2,3-dioxygenase: hpaD (F9K07_02260).
2) 2-Hydroxy-5-carboxymethylmuconate semialdehyde <=> 5-Carboxymethyl-2-hydroxymuconate. 2-Hydroxy-5-carboxymethylmuconate semialdehyde + NAD+ + H2O <=> 5-Carboxymethyl-2-hydroxymuconate + NADH + H+ (R04418, EC 1.1.1.312, 1.2.1.60). Catalysed by 5-carboxymethyl-2-hydroxymuconic-semialdehyde dehydrogenase: hpaE (F9K07_02255); 2-hydroxy-4-carboxymuconate semialdehyde hemiacetal dehydrogenase: F9K07_12210.
3) 5-Carboxymethyl-2-hydroxymuconate <=> 5-Carboxy-2-oxohept-3-enedioate (R04379, EC 5.3.3.10). Catalysed by 5-carboxymethyl-2-hydroxymuconate isomerase: F9K07_02265, F9K07_10690.
4) 5-Carboxy-2-oxohept-3-enedioate => 2-Hydroxyhepta-2,4-dienedioate. 5-Carboxy-2-oxohept-3-enedioate <=> 2-Hydroxyhepta-2,4-dienedioate + CO2 (R04380, EC 4.1.1.68). Catalysed by 5-oxopent-3-ene-1,2,5-tricarboxylate decarboxylase / 2-hydroxyhepta-2,4-diene-1,7-dioate isomerase: F9K07_02245, F9K07_02250.
5) 2-Hydroxyhepta-2,4-dienedioate <=> 2-Oxohept-3-enedioate. 2-Oxohept-3-enedioate <=> 2-Hydroxyhepta-2,4-dienedioate (R04134, EC 5.3.3.-). Catalysed by 5-oxopent-3-ene-1,2,5-tricarboxylate decarboxylase / 2-hydroxyhepta-2,4-diene-1,7-dioate isomerase: F9K07_02245, F9K07_02250.

Reaction sequence 2 (genes listed for only part of it):
1) L-Tyrosine <=> 3-(4-Hydroxyphenyl)pyruvate. L-Tyrosine + 2-Oxoglutarate <=> 3-(4-Hydroxyphenyl)pyruvate + L-Glutamate (R00734, EC 2.6.1.57, 2.6.1.9). Catalysed by histidinol-phosphate aminotransferase: F9K07_17600, F9K07_23890, F9K07_25330; aromatic-amino-acid transaminase: F9K07_13835.
2) 3-(4-Hydroxyphenyl)pyruvate => Homogentisate. 3-(4-Hydroxyphenyl)pyruvate + Oxygen <=> Homogentisate + CO2 (R02521, EC 1.13.11.27). Catalysed by 4-hydroxyphenylpyruvate dioxygenase: hppD (F9K07_03785), F9K07_26520.
3) Homogentisate => 4-Maleylacetoacetate. Reaction R02519. No gene is listed for this step.
4) 4-Maleylacetoacetate <=> 4-Fumarylacetoacetate (R03181, EC 5.2.1.2). Catalysed by maleylacetoacetate isomerase: maiA (F9K07_13650).
5) 4-Fumarylacetoacetate => Acetoacetate + Fumarate. Acetoacetate + Fumarate <=> 4-Fumarylacetoacetate + H2O (R01364, EC 3.7.1.2). Catalysed by fumarylacetoacetase: fahA (F9K07_01230); fumarylacetoacetate (FAA) hydrolase: F9K07_27360.

Further reactions:
  2,5-Dihydroxybenzoate => Maleylpyruvate. 2,5-Dihydroxybenzoate + Oxygen <=> Maleylpyruvate (R02656, EC 1.13.11.4). Catalysed by gentisate 1,2-dioxygenase: F9K07_04360, F9K07_18775, F9K07_28330.
  3-Fumarylpyruvate => Pyruvate + Fumarate. 3-Fumarylpyruvate + H2O <=> Fumarate + Pyruvate (R01085, EC 3.7.1.20). Catalysed by fumarylpyruvate hydrolase: F9K07_13625, F9K07_22840.
  2-Hydroxy-5-carboxymethylmuconate semialdehyde <=> 5-Carboxymethyl-2-hydroxymuconate. 2-Hydroxy-5-carboxymethylmuconate semialdehyde + NADP+ + H2O <=> 5-Carboxymethyl-2-hydroxymuconate + NADPH + H+ (R04419, EC 1.1.1.312). Catalysed by 2-hydroxy-4-carboxymuconate semialdehyde hemiacetal dehydrogenase: F9K07_12210.
  2-Hydroxyhepta-2,4-dienedioate => 2,4-Dihydroxyhept-2-enedioate. 2-Hydroxyhepta-2,4-dienedioate + H2O <=> 2,4-Dihydroxyhept-2-enedioate (R06897, EC 4.2.1.-). Catalysed by 2-oxo-hept-3-ene-1,7-dioate hydratase: hpaH (F9K07_02270).
  2,4-Dihydroxyhept-2-enedioate => Succinate semialdehyde. Succinate semialdehyde + Pyruvate <=> 2,4-Dihydroxyhept-2-enedioate (R01647, EC 4.1.2.52). Catalysed by 4-hydroxy-2-oxoheptanedioate aldolase: F9K07_02275, F9K07_03860, F9K07_09245, F9K07_26465.
  Succinate semialdehyde => Succinate. Succinate semialdehyde + NAD+ + H2O <=> Succinate + NADH + H+ (R00713, EC 1.2.1.16). Catalysed by succinate-semialdehyde dehydrogenase / glutarate-semialdehyde dehydrogenase: F9K07_01505, F9K07_03035, F9K07_03845, F9K07_07155, F9K07_12015.
  Succinate semialdehyde => Succinate. Succinate semialdehyde + NADP+ + H2O <=> Succinate + NADPH + H+ (R00714, EC 1.2.1.16, 1.2.1.79). Catalysed by succinate-semialdehyde dehydrogenase / glutarate-semialdehyde dehydrogenase: F9K07_01505, F9K07_03035, F9K07_03845, F9K07_07155, F9K07_12015.
  2-Oxohept-3-enedioate => 2,4-Dihydroxyhept-2-enedioate. 2-Oxohept-3-enedioate + H2O <=> 2,4-Dihydroxyhept-2-enedioate (R04132, EC 4.2.1.-). Catalysed by 2-oxo-hept-3-ene-1,7-dioate hydratase: hpaH.
  3,4-Dihydroxyphenylethyleneglycol <=> 3,4-Dihydroxymandelaldehyde. 3,4-Dihydroxyphenylethyleneglycol + NAD+ <=> 3,4-Dihydroxymandelaldehyde + NADH + H+ (R04880, EC 1.1.1.1). Catalysed by S-(hydroxymethyl)glutathione dehydrogenase / alcohol dehydrogenase: F9K07_24825; alcohol dehydrogenase, propanol-preferring: adhP (F9K07_15590).

The pathway described above: Tyrosine metabolism - Hydrogenophaga sp. BPS33
KEGG pathway hyn00350
Class: Metabolism > Amino acid metabolism

Modules complete in this genome:
  Homoprotocatechuate degradation, homoprotocatechuate => 2-oxohept-3-enedioate (M00533)
